SciMM904wyr1 (JBEI/jqmm): Porphyrin and Chlorophyll Metabolism
Organism: Saccharomyces cerevisiae S288C
13 reactions and 14 genes.

- Glycine + H+ + Succinyl-CoA → 5-Amino-4-oxopentanoate + CO2 + CoA in the mitochondrion. 5 aminolevulinate synthase (EC 2.3.1.37), encoded by HEM1.
- 2 5-Amino-4-oxopentanoate → H+ + 2 H2O + Porphobilinogen in the cytosol. Porphobilinogen synthase (EC 4.2.1.24), encoded by HEM2.
- H2O + 4 Porphobilinogen → Hydroxymethylbilane + 4 Ammonium in the cytosol. Hydroxymethylbilane synthase (EC 2.5.1.61, 4.3.1.8), encoded by HEM3.
- Hydroxymethylbilane → H2O + Uroporphyrinogen III in the cytosol. Uroporphyrinogen-III synthase (EC 4.2.1.75), encoded by HEM4.
- 2 S-Adenosyl-L-methionine + Uroporphyrinogen III → 2 S-Adenosyl-L-homocysteine + dihydrosirohydrochlorin + H+ in the cytosol. Uroporphyrinogen methyltransferase (EC 2.1.1.107), encoded by MET1.
- dihydrosirohydrochlorin + NADP+ → H+ + NADPH + sirohydrochlorin in the cytosol. Sirohydrochlorin dehydrogenase, encoded by MET8.
- Fe2+ + sirohydrochlorin → 3 H+ + Siroheme in the cytosol. Sirohydrochlorin ferrochelatase (EC 4.99.1.4), encoded by MET8.
- 4 H+ + Uroporphyrinogen III → 4 CO2 + Coproporphyrinogen III in the cytosol. Uroporphyrinogen decarboxylase (uroporphyrinogen III) (EC 4.1.1.37), encoded by HEM12.
- Coproporphyrinogen III + 2 H+ + O2 → 2 CO2 + 2 H2O + Protoporphyrinogen IX in the cytosol. Coproporphyrinogen oxidase (O2 required) (EC 1.3.3.3), encoded by HEM13.
- 3 O2 + 2 Protoporphyrinogen IX → 6 H2O + 2 Protoporphyrin in the mitochondrion. Protoporphyrinogen oxidase  mitochondrial (EC 1.3.3.4), encoded by HEM14.
- Fe2+ + Protoporphyrin → 2 H+ + Protoheme in the mitochondrion. Ferrochelatase  mitochondrial (EC 4.99.1.1), encoded by HEM15.
- Farnesyl diphosphate + H2O + Protoheme → Heme O + Diphosphate in the mitochondrion. Heme O synthase  mitochondrial (EC 2.5.1.-), encoded by COX10.
- Heme O + NADH + O2 → H2O + Heme A + NAD+ in the mitochondrion. Heme O monooxygenase  mitochondrial, encoded by ARH1 and COX15 and YAH1.

Genes: HEM1, HEM13, HEM15, ARH1, COX15, YAH1, COX10, HEM3, HEM2, HEM14, MET8, MET1, HEM4, HEM12